Arabidopsis_thaliana_SEED_model (SysBioInra/RBApy): C4 photosynthetic carbon assimilation cycle, PEPCK type
Organism: Arabidopsis thaliana
3 reactions.
The model file names no subsystems; reactions are grouped by the subsystem or pathway that their identifiers have in BiGG, VMH, KEGG or MetaCyc, so a group may be only a fragment of its pathway.

reaction | equation | compartment | EC | gene rule | PMID
transport of PEP d0 | Phosphoenolpyruvate [stroma_0] <=> Phosphoenolpyruvate [cytosol_0] | several | - | unknown gene | -
transport of PEP m0 | Phosphoenolpyruvate [mitochondria_0] <=> Phosphoenolpyruvate [cytosol_0] | several | - | unknown gene | -
transport of PEP x0 | Phosphoenolpyruvate [peroxisome_0] <=> Phosphoenolpyruvate [cytosol_0] | several | - | unknown gene | -